Nucleotide interconversion in Helicobacter pylori NQ315
Subsystem of AGORA2 Helicobacter pylori NQ315, a genome-scale metabolic model of Helicobacter pylori NQ315, version 2.01. It holds 52 reactions and 27 genes.
Reactions are grouped by the subsystem they have in other AGORA2 strains.

- 2,3-cyclic UMP(1-) + Water => 3-UMP(2-) + proton in the cytoplasm. 2,3-Cyclic UMP 3-nucleotidohydrolase (EC 3.1.4.16), encoded by WP_001228617.1 or HPNQ315_RS02255.
- 2,3-Cyclic CMP + Water => 3-cmp + proton in the cytoplasm. 2,3-Cyclic CMP 3-nucleotidohydrolase (EC 3.1.4.16), encoded by WP_001228617.1 or HPNQ315_RS02255.
- 2,3-Cyclic AMP + Water => 3-AMP(2-) + proton in the cytoplasm. 2,3-Cyclic AMP 3-nucleotidohydrolase (EC 3.1.4.16), encoded by WP_001228617.1 or HPNQ315_RS02255.
- 2,3-Cyclic GMP + Water => 3-GMP + proton in the cytoplasm. 2,3-Cyclic GMP 3-nucleotidohydrolase (EC 3.1.4.16), encoded by HPNQ315_RS02255 or WP_001228617.1.
- AMP + ATP <=> 2 ADP in the cytoplasm. Adenylate Kinase (EC 2.7.4.3), encoded by 981212.3.1330_17.peg.
- AMP + triphosphate(5-) <=> ADP + Diphosphate in the cytoplasm. adenylate kinase (Inorganic triphosphate) (EC 2.7.4.3), encoded by WP_000811272.1 or HPNQ315_RS06930.
- AMP + GTP <=> ADP + GDP in the cytoplasm. Adentylate Kinase (GTP) (EC 2.7.4.10, 2.7.4.4), encoded by 981212.3.1330_17.peg.
- Adenosine + ATP => ADP + AMP + proton in the cytoplasm. Adenosine Kinase (EC 2.7.1.20, 2.7.1.74), encoded by WP_000601311.1 or HPNQ315_RS01310.
- Water + adenosine 3,5-bismonophosphate(4-) => AMP + hydrogenphosphate in the cytoplasm. 3, 5-Bisphosphate Nucleotidase (EC 3.1.3.7, 3.1.3.97), no gene assigned.
- ATP + CMP <=> ADP + CDP in the cytoplasm. Cytidylate Kinase (CMP) (EC 2.7.4.14, 2.7.4.25), no gene assigned.
- AMP + CTP <=> ADP + CDP in the cytoplasm. adenylate kinase (CTP), encoded by 981212.3.1330_17.peg.
- ATP + CDP <=> ADP + CTP in the cytoplasm. Nucleoside-Diphosphate Kinase (ATP:CDP) (EC 2.7.4.6), encoded by HPNQ315_RS03420 or WP_000813742.1.
- CTP + Water + proton => Ammonium + UTP in the cytoplasm. dCTP deaminase (EC 3.5.4.13), encoded by HPNQ315_RS01485 or WP_000523106.1.
- ATP + Ammonium + UTP => ADP + CTP + 2 proton + hydrogenphosphate in the cytoplasm. CTP Synthase (NH3) (EC 6.3.4.2), encoded by HPNQ315_RS04590.
- ATP + UDP <=> ADP + UTP in the cytoplasm. Nucleoside-Diphosphate Kinase (ATP:UDP) (EC 2.7.4.6), encoded by 981212.3.649_16.peg.
- AMP + UTP <=> ADP + UDP in the cytoplasm. Uridine triphosphate:AMP phosphotransferase (EC 2.7.4.10), encoded by 981212.3.1330_17.peg.
- CDP + Reduced thioredoxin => dCDP + Water + Oxidized thioredoxin in the cytoplasm. Ribonucleoside-Diphosphate Reductase (CDP) (EC 1.17.4.1), encoded by HPNQ315_RS01535 or HPNQ315_RS01630.
- AMP + dCTP <=> ADP + dCDP in the cytoplasm. adenylate kinase (dCTP), encoded by 981212.3.1330_17.peg.
- ATP + dCDP <=> ADP + dCTP in the cytoplasm. Nucleoside-Diphosphate Kinase (ATP:dCDP) (EC 2.7.4.6), encoded by HPNQ315_RS03420 or WP_000813742.1.
- dCTP + Water + proton => dUTP + Ammonium in the cytoplasm. dCTP deaminase (EC 3.5.4.13), encoded by WP_000523106.1 or HPNQ315_RS01485.
- AMP + dUTP <=> ADP + dUDP in the cytoplasm. adenylate kinase (dUTP), encoded by 981212.3.1330_17.peg.
- ATP + dUDP <=> ADP + dUTP in the cytoplasm. Nucleoside-Diphosphate Kinase (ATP:dUDP) (EC 2.7.4.6), encoded by HPNQ315_RS03420 or WP_000813742.1.
- ATP + dUMP <=> ADP + dUDP in the cytoplasm. ATP:dUMP Phosphotransferase (EC 3.2.1.18), encoded by WP_000551229.1 or HPNQ315_RS04705 or WP_000289031.1.
- ATP + dGMP <=> ADP + dGDP in the cytoplasm. Deoxyguanylate Kinase (dGMP:ATP) (EC 2.7.4.12, 2.7.4.13, 2.7.4.8), encoded by HPNQ315_RS04705 or WP_000551229.1 or HPNQ315_RS04705 or WP_000551229.1.
- AMP + dGTP <=> ADP + dGDP in the cytoplasm. adenylate kinase (dGTP), encoded by 981212.3.1330_17.peg.
- ATP + dGDP <=> ADP + dGTP in the cytoplasm. Nucleoside-Diphosphate Kinase (ATP:dGDP) (EC 2.7.4.6), encoded by HPNQ315_RS03420 or WP_000813742.1.
- Deoxyuridine + hydrogenphosphate <=> 2-Deoxy-D-ribose 1-phosphate + uracil in the cytoplasm. Deoxyuridine Phosphorylase (EC 2.4.2.1, 2.4.2.2, 2.4.2.3, 2.4.2.4), encoded by HPNQ315_RS06075 or WP_029700838.1.
- ATP + GDP <=> ADP + GTP in the cytoplasm. Nucleoside-Diphosphate Kinase (ATP:GDP) (EC 2.7.4.6), encoded by HPNQ315_RS03420 or WP_000813742.1.
- ATP + dIDP <=> ADP + dITP(4-) in the cytoplasm. Nucleoside-Diphosphate Kinase (ATP:DIDP) (EC 2.7.4.6), encoded by WP_000813742.1.
- ATP + IDP(3-) <=> ADP + ITP(3-) in the cytoplasm. Nucleoside-Diphosphate Kinase (ATP:IDP) (EC 2.7.4.6), encoded by HPNQ315_RS03420 or WP_000813742.1.
- ATP + Nucleoside phosphate <=> ADP + Nucleoside diphosphate in the cytoplasm. ATP:nucleoside-phosphate phosphotransferase, encoded by HPNQ315_RS04705 or WP_000551229.1.
- Water + Guanosine 3,5-bis(diphosphate) => GDP + Diphosphate in the cytoplasm. guanosine-3,5-bis(diphosphate) 3-diphosphatase (EC 3.1.7.2), encoded by HPNQ315_RS07605.
- Adenosine + hydrogenphosphate <=> Adenine + alpha-D-Ribose 1-phosphate in the cytoplasm. Purine-Nucleoside Phosphorylase (Adenosine) (EC 2.4.2.1), encoded by HPNQ315_RS06075 or WP_029700838.1.
- hydrogenphosphate + xanthosine <=> alpha-D-Ribose 1-phosphate + Xanthine in the cytoplasm. Purine-Nucleoside Phosphorylase (Xanthosine) (EC 2.4.2.-, 2.4.2.1), encoded by HPNQ315_RS06075 or WP_029700838.1.
- ADP + Reduced thioredoxin => dADP + Water + Oxidized thioredoxin in the cytoplasm. Ribonucleoside-Diphosphate Reductase (ADP) (EC 1.17.4.1), encoded by HPNQ315_RS01535 or HPNQ315_RS01630.
- AMP + dATP <=> ADP + dADP in the cytoplasm. adenylate kinase (dATP), encoded by 981212.3.1330_17.peg.
- dATP + GMP <=> dADP + GDP in the cytoplasm. guanylate kinase (GMPdATP) (EC 2.7.4.8), encoded by HPNQ315_RS04705 or WP_000551229.1.
- ATP + dADP <=> ADP + dATP in the cytoplasm. Nucleoside-Diphosphate Kinase (ATP:dADP) (EC 2.7.4.6), encoded by HPNQ315_RS03420 or WP_000813742.1.
- ATP + dAMP(2-) <=> ADP + dADP in the cytoplasm. ATP:AMP Phosphotransferase Ec:2.7.4.11, encoded by WP_000811272.1 or HPNQ315_RS06930.
- GDP + Reduced thioredoxin => dGDP + Water + Oxidized thioredoxin in the cytoplasm. Ribonucleoside-Diphosphate Reductase (GDP) (EC 1.17.4.1), encoded by HPNQ315_RS01535 or HPNQ315_RS01630.
- Reduced thioredoxin + UDP => dUDP + Water + Oxidized thioredoxin in the cytoplasm. Ribonucleoside-Diphosphate Reductase (UDP) (EC 1.17.4.1), encoded by HPNQ315_RS01535 or HPNQ315_RS01630.
- ATP + proton + sulfate => 5-adenylyl sulfate(2-) + Diphosphate in the cytoplasm. Sulfate Adenylyltransferase (EC 2.7.7.4), encoded by 981212.3.1127_11.peg.
- dUMP + Flavin adenine dinucleotide reduced + 5,10-Methylenetetrahydrofolate => dTMP + Flavin adenine dinucleotide oxidized + 5,6,7,8-Tetrahydrofolate in the cytoplasm. thymidylate synthase  (Flavin-dependent, NAD) (EC 2.1.1.148), no gene assigned.
- ATP + dTMP => ADP + dTDP in the cytoplasm. DTMP Kinase (EC 2.7.4.12, 2.7.4.13, 2.7.4.9), encoded by HPNQ315_RS00825 or WP_000289031.1.
- AMP + dTTP <=> ADP + dTDP in the cytoplasm. adenylate kinase (dTTP), encoded by 981212.3.1330_17.peg.
- ATP + dTDP <=> ADP + dTTP in the cytoplasm. Nucleoside-Diphosphate Kinase (ATP:dTDP) (EC 2.7.4.6), encoded by HPNQ315_RS03420 or WP_000813742.1.
- ATP + UMP <=> ADP + UDP in the cytoplasm. UMP Kinase (EC 2.7.4.14, 2.7.4.22, 2.7.4.4), encoded by WP_000811272.1 or HPNQ315_RS06930 or HPNQ315_RS04705 or WP_000551229.1.
- L-aspartate + GTP + IMP => N6-(1,2-Dicarboxyethyl)-AMP + GDP + 2 proton + hydrogenphosphate in the cytoplasm. Adenylosuccinate Synthase (EC 6.3.4.4), encoded by 981212.3.1206.peg.
- ATP + GMP <=> ADP + GDP in the cytoplasm. Guanylate Kinase (GMP:ATP) (EC 2.7.4.8), encoded by WP_000551229.1 or HPNQ315_RS04705 or WP_000551229.1 or HPNQ315_RS04705.
- GMP + 2 proton + Nicotinamide adenine dinucleotide phosphate - reduced => IMP + Nicotinamide adenine dinucleotide phosphate + Ammonium in the cytoplasm. GMP Reductase (EC 1.7.1.7), encoded by 981212.3.225.peg.
- Water + IMP + Nicotinamide adenine dinucleotide => proton + Nicotinamide adenine dinucleotide - reduced + Xanthosine 5-phosphate in the cytoplasm. IMP Dehydrogenase (EC 1.1.1.205), encoded by 981212.3.747_19.peg.
- ATP + L-glutamine + Water + Xanthosine 5-phosphate => AMP + L-glutamate + GMP + 2 proton + Diphosphate in the cytoplasm. GMP Synthase (EC 6.3.5.2), encoded by 981212.3.247_17.peg.

Genes: WP_001228617.1, HPNQ315_RS02255, 981212.3.1330_17.peg, WP_000811272.1, HPNQ315_RS06930, WP_000601311.1, HPNQ315_RS01310, 981212.3.1206.peg, HPNQ315_RS04590, WP_000523106.1, HPNQ315_RS01485, HPNQ315_RS04705, WP_000551229.1, HPNQ315_RS00825, WP_000289031.1, HPNQ315_RS06075, WP_029700838.1, 981212.3.225.peg, 981212.3.247_17.peg, 981212.3.747_19.peg, HPNQ315_RS03420, WP_000813742.1, 981212.3.649_16.peg, HPNQ315_RS07605, HPNQ315_RS01535, HPNQ315_RS01630, 981212.3.1127_11.peg